Galactose metabolism in an organism or community that the file does not name
Subsystem of SRR9205817.asm1 (Gibbons-Lab/2021_microbiome_course_data), a genome-scale metabolic model of an organism or community that the file does not name. It holds 5 reactions and 4 genes.
The model file names no subsystems; reactions are grouped by the subsystem or pathway that their identifiers have in BiGG, VMH, KEGG or MetaCyc, so a group may be only a fragment of its pathway.

- D-Galactose 6-phosphate ⇌ D-Tagatose 6-phosphate in the cytosol. Galactose-6-phosphate isomerase, encoded by k141_116_17.
- CTP + D-Tagatose 6-phosphate → CDP + H+ + D-Tagatose 1,6-biphosphate in the cytosol. CT6PT, encoded by k141_134_34.
- D-Tagatose 6-phosphate + UTP → H+ + D-Tagatose 1,6-biphosphate + UDP in the cytosol. UT6PT, encoded by k141_134_34.
- Beta D-Galactose → D-Galactose in the cytosol. Aldose 1-epimerase (galactose) (EC 5.1.3.3), encoded by k141_117_16.
- H2O + Raffinose → D-Galactose + Sucrose in the cytosol. Raffinose galactohydrolase (EC 3.2.1.22), encoded by k141_57_92.